De Novo Triacylglycerol Biosynthesis TG(16:0/20:1(11Z)/20:5(5Z,8Z,11Z,14Z,17Z)) (SMP0074092, PW075108)

Organism: Bos taurus
Category: Metabolic
Propagated by homology from PW018747

Description
A triglyceride (TG, triacylglycerol, TAG, or triacylglyceride) is an ester derived from glycerol and three fatty acids. Triglycerides are the main constituents of body fat in humans and other animals, as well as vegetable fat. They are also present in the blood to enable the bidirectional transference of adipose fat and blood glucose from the liver, and are a major component of human skin oils (Wikipedia). De novo biosynthesis of triglycerides is also known as the phosphatidic acid pathway, and it is mainly associated with the liver and adipose tissue. All membrane-localized enzymes are coloured dark green in the image. First, dihydroxyacetone phosphate (or glycerone phosphate) from glycolysis is used by the cytosolic enzyme glycerol-3-phosphate dehydrogenase [NAD(+)] to synthesize sn-glycerol 3-phosphate. Second, the mitochondrial outer membrane enzyme glycerol-3-phosphate acyltransferase esterifies an acyl-group to the sn-1 position of sn-glycerol 3-phosphate to form 1-acyl-sn-glycerol 3-phosphate (lysophosphatidic acid or LPA). The next three steps are localized to the endoplasmic reticulum membrane. The enzyme 1-acyl-sn-glycerol-3-phosphate acyltransferase converts LPA into phosphatidic acid (1,2-diacyl-sn-glycerol 3-phosphate) by esterifying an acyl-group to the sn-2 position of the glycerol backbone. Next, magnesium-dependent phosphatidate phosphatase catalyzes the conversion of phosphatidic acid into diacylglycerol. Last, the enzyme diacylglycerol O-acyltransferase synthesizes triacylglycerol from diacylglycerol and a fatty acyl-CoA.

Reactions
1. NADH + Dihydroxyacetone phosphate + Hydrogen Ion => NAD + Glycerol 3-phosphate; catalyst: Glycerol-3-phosphate dehydrogenase [NAD(+)], cytoplasmic (GPD1)
2. Palmityl-CoA + Glycerol 3-phosphate => Coenzyme A + LPA(16:0/0:0); catalyst: Dihydroxyacetone phosphate acyltransferase (GNPAT)
3. Transport: LPA(16:0/0:0) [Mitochondrial Outer Membrane] => LPA(16:0/0:0) [Endoplasmic Reticulum Membrane]
4. Gondoyl-CoA + LPA(16:0/0:0) => Coenzyme A + PA(16:0/20:1(11Z)); catalyst: 1-acyl-sn-glycerol-3-phosphate acyltransferase alpha (AGPAT1)
5. Water + PA(16:0/20:1(11Z)) => DG(16:0/20:1(11Z)/0:0) + Phosphate; catalyst: Lipin 1 (LPIN1)
6. DG(16:0/20:1(11Z)/0:0) + Eicosapentaenoyl-CoA => Coenzyme A + TG(16:0/20:1(11Z)/20:5(5Z,8Z,11Z,14Z,17Z)); catalyst: Diacylglycerol O-acyltransferase 1 (DGAT1)

Linked pathways
Glycolysis via Dihydroxyacetone phosphate

Proteins
Glycerol-3-phosphate dehydrogenase [NAD(+)], cytoplasmic (GPD1, Q5EA88); Dihydroxyacetone phosphate acyltransferase (GNPAT, A4IF87); Lipin 1 (LPIN1, E1BPE8); Diacylglycerol O-acyltransferase 1 (DGAT1, Q8MK44); 1-acyl-sn-glycerol-3-phosphate acyltransferase alpha (AGPAT1, Q95JH2)

Metabolites
Coenzyme A; DG(16:0/20:1(11Z)/0:0); Dihydroxyacetone phosphate; Eicosapentaenoyl-CoA; Glycerol 3-phosphate; Gondoyl-CoA; Hydrogen Ion; LPA(16:0/0:0); NAD; NADH; PA(16:0/20:1(11Z)); Palmityl-CoA; Phosphate; TG(16:0/20:1(11Z)/20:5(5Z,8Z,11Z,14Z,17Z)); Water

References
PMID 8944226